A KEGG organism pathway
Organism: Salmonella enterica subsp. enterica serovar Typhimurium 798 (Prokaryotes > Bacteria > Enterobacteria > Salmonella)
Genes are placed on KEGG's reference pathway by orthology. The organism may not use every step.

Genes
* rppH (UMN798_3264): RNA pyrophosphohydrolase [K08311; EC 3.6.1.-]
* ams (UMN798_1232): ribonuclease E [K08300; EC 3.1.26.12]
* rhlB (UMN798_4252): putative ATP-dependent RNA helicase [K03732; EC 5.6.2.7]
* eno (UMN798_3209): Enolase [K01689; EC 4.2.1.11]
* pnp (UMN798_3571): polynucleotide phosphorylase [K00962; EC 2.7.7.8]
* rhlE (UMN798_0889): putative ATP-dependent RNA helicase rhlE [K11927; EC 5.6.2.7]
* rnr (UMN798_4731): ribonuclease R (RNase R) [K12573; EC 3.1.13.1]
* UMN798_3569: ATP-dependent RNA helicase (dead-box protein) [K05592; EC 5.6.2.7]
* recQ (UMN798_4297): ATP-dependent DNA helicase [K03654; EC 5.6.2.4]
* rho (UMN798_4254): transcription termination factor [K03628]
* pfkA (UMN798_4406): 6-phosphofructokinase [K00850; EC 2.7.1.11]
* dnaK (UMN798_0012): Chaperone protein dnaK [K04043]
* groEL (UMN798_4692): GroEL protein [K04077; EC 5.6.1.7]
* hfQ (UMN798_4722): host factor-I protein(HF-I) [K03666]
* ppk (UMN798_2700): Polyphosphate kinase [K00937; EC 2.7.4.1]
* pcnB (UMN798_0204): poly(A) polymerase [K00970; EC 2.7.7.19]

The pathway described above: RNA degradation - Salmonella enterica subsp. enterica serovar Typhimurium 798
KEGG pathway sef03018
Class: Genetic Information Processing > Folding, sorting and degradation

The correct processing, quality control and turnover of cellular RNA molecules are critical to many aspects in the expression of genetic information. In eukaryotes, two major pathways of mRNA decay exist and both pathways are initiated by poly(A) shortening of the mRNA. In the 5' to 3' pathway, this is followed by decapping which then permits the 5' to 3' exonucleolytic degradation of transcripts. In the 3' to 5' pathway, the exosome, a large multisubunit complex, plays a key role. The exosome exists in archaeal cells, too. In bacteria, endoribonuclease E, a key enzyme involved in RNA decay and processing, organizes a protein complex called degradosome. RNase E or R interacts with the phosphate-dependent exoribonuclease polynucleotide phosphorylase, DEAD-box helicases, and additional factors in the RNA-degrading complex.
